Degradation of aromatic compounds - Sulfitobacter sp. DSM 110093
KEGG pathway sulm01220
Organism: Sulfitobacter sp. DSM 110093 (Prokaryotes > Bacteria > Alphaproteobacteria > Rhodobacterales)
Derived from the reference map by orthology, which does not show that the pathway is active here.
Only part of this genome's gene assignments is listed here.
Class: Pathway map

## Reactions
* 1-Hydroxymethylnaphthalene => 1-Naphthaldehyde. 1-Hydroxymethylnaphthalene + NAD+ <=> 1-Naphthaldehyde + NADH + H+ (R06917, EC 1.1.1.1). Catalysed by S-(hydroxymethyl)glutathione dehydrogenase / alcohol dehydrogenase: frmA_1 (DSM110093_01729), flhA_1 (DSM110093_02187), frmA_2 (DSM110093_02675).
* (2-Naphthyl)methanol => 2-Naphthaldehyde. (2-Naphthyl)methanol + NAD+ <=> 2-Naphthaldehyde + NADH + H+ (R06927, EC 1.1.1.1). Catalysed by S-(hydroxymethyl)glutathione dehydrogenase / alcohol dehydrogenase: frmA_1, flhA_1, frmA_2.
